1358.1413 (emmamglass/ProbioticsAndWomensHealth): Fatty acid elongation
Organism: Lactococcus lactis
9 reactions and 4 genes.
The model file names no subsystems; reactions are grouped by the subsystem or pathway that their identifiers have in BiGG, VMH, KEGG or MetaCyc, so a group may be only a fragment of its pathway.
Identifiers like dex:HWD60_13890 are KEGG genes, often of other species, which seem to stand in for this genome's matching genes.

reaction | equation | compartment | EC | gene rule | PMID
Enoyl-Coa Hydratase (C8:0) | (S)-Hydroxyoctanoyl-CoA ⇌ (2E)-Octenoyl-CoA + H2O | cytosol | 4.2.1.17, 4.2.1.74 | dex:HWD60_13890 | -
Enoyl-Coa Hydratase (C6:0) | (S)-Hydroxyhexanoyl-CoA ⇌ (2E)-Hexenoyl-CoA + H2O | cytosol | 4.2.1.-, 4.2.1.17, 4.2.1.74 | dex:HWD60_13890 | -
Enoyl-Coa Hydratase (C14:0) | (S)-3-Hydroxytetradecanoyl-CoA ⇌ (2E)-Tetradecenoyl-CoA + H2O | cytosol | 4.2.1.17, 4.2.1.74 | dex:HWD60_13890 | -
Enoyl-Coa Hydratase (C12:0) | (S)-3-Hydroxydodecanoyl-CoA ⇌ (2E)-Dodecenoyl-CoA + H2O | cytosol | 4.2.1.17, 4.2.1.74 | dex:HWD60_13890 | -
Enoyl-Coa Hydratase (C10:0) | (S)-Hydroxydecanoyl-CoA ⇌ (2E)-Decenoyl-CoA + H2O | cytosol | 4.2.1.17, 4.2.1.74 | dex:HWD60_13890 | -
(3S)-3-Hydroxyacyl-CoA hydro-lyase | (S)-3-Hydroxyacyl-CoA ⇌ trans-2-Enoyl-CoA + H2O | cytosol | 4.2.1.-, 4.2.1.134, 4.2.1.17 | dex:HWD60_13890 | -
Enoyl-Coa Hydratase (C16:0) | (S)-3-Hydroxyhexadecanoyl-CoA ⇌ (2E)-Hexadecenoyl-CoA + H2O | cytosol | 4.2.1.17, 4.2.1.74 | dex:HWD60_13890 | -
Palmitoyl-Coa Deacylase | Palmitoyl-CoA + H2O → Palmitate + CoA + H+ | cytosol | 3.1.2.2, 3.1.2.22 | cmp:Cha6605_3522 | -
Acetyl-Coa C-Acyltransferase, Putative / 3-Ketoacyl-Coa Thiolase, Putative | Acetyl-CoA + Butyryl-CoA ⇌ 3-Oxohexanoyl-CoA + CoA | cytosol | 2.3.1.16, 2.3.1.9 | lla:L25946 or lla:L11745 | -